One subsystem of Saccharomyces cerevisiae_ActSeekN-M-2459.900716071449 (SandraCastilloPriego/CarveFungi), a genome-scale metabolic model of Saccharomyces cerevisiae: 7 reactions and 8 genes.
The model file names no subsystems; reactions are grouped by the subsystem or pathway that their identifiers have in BiGG, VMH, KEGG or MetaCyc, so a group may be only a fragment of its pathway.

reaction | equation | compartment | EC | gene rule | PMID
S-adenosyl-L-methionine:3-hexaprenyl-4.5-dihydroxylate O-methyltransferase (2.1.1.114) | 3-hexaprenyl-4,5-dihydroxybenzoate + S-adenosyl-L-methionine zwitterion => 3-hexaprenyl-4-hydroxy-5-methoxybenzoate + S-adenosyl-L-homocysteine zwitterion + H+ | mitochondrion | 2.1.1.114 | - | -
carboxy lyase (4.1.1.130) | 3-hexaprenyl-4-hydroxy-5-methoxybenzoate => 2-hexaprenyl-6-methoxyphenol + carbon dioxide | mitochondrion | 4.1.1.130 | NP_010490.1 | -
(2.1.1.201) | 2-Hexaprenyl-6-methoxy-1,4-benzoquinone + S-adenosyl-L-methionine zwitterion => 2-hexaprenyl-6-methoxy-3-methyl-1,4-benzoquinone + S-adenosyl-L-homocysteine zwitterion + H+ | mitochondrion | 2.1.1.201 | NP_013597.1 | -
2-hexaprenyl-3-methyl-6-methoxy-1.4-benzoquinone.acceptor:oxygen oxidoreductase (5-hydroxylating) (1.14.99.60) | 2-hexaprenyl-6-methoxy-3-methyl-1,4-benzoquinone + H+ + NADPH(4-) + dioxygen => 2-hexaprenyl-5-hydroxy-6-methoxy-3-methyl-1,4-benzoquinone + water + NADP(3-) | mitochondrion | 1.14.99.60 | NP_014768.2 | -
S-adenosyl-L-methionine:2-hexaprenyl-3-methyl-5-hydroxy-6-methoxy-1.4-benzoquinone 3-O-methyltransferase (2.1.1.64) | 2-hexaprenyl-5-hydroxy-6-methoxy-3-methyl-1,4-benzoquinone + S-adenosyl-L-methionine zwitterion => S-adenosyl-L-homocysteine zwitterion + ubiquinol-6 | mitochondrion | 2.1.1.64 | NP_014545.2 | -
all-trans-hexaprenyl diphosphate:4-hydroxybenzoate hexaprenyltransferase (2.5.1.39) | 4-hydroxybenzoate + all-trans-hexaprenyl diphosphate => 3-hexaprenyl-4-aminobenzoate + diphosphate(3-) | mitochondrion | 2.5.1.39 | - | -
L-tyrosine:2-oxoglutarate aminotransferase (2.6.1.1|2.6.1.5|2.6.1.9|2.6.1.57) | 3-(4-hydroxyphenyl)pyruvate + L-glutamate <=> 2-oxoglutarate + L-tyrosine zwitterion | cytosol | 2.6.1.1, 2.6.1.5, 2.6.1.9, 2.6.1.57 | NP_013127.2 or NP_012150.1 or NP_011079.3 or NP_012005.1 | -

Genes: NP_014768.2, NP_013597.1, NP_014545.2, NP_013127.2, NP_012150.1, NP_011079.3, NP_012005.1, NP_010490.1

Subsystem: Ubiquinone and other terpenoid-quinone biosynthesis